Vitamin B6 metabolism in Plasmodium berghei ANKA
Subsystem of Plasmodium berghei ANKA_GCF_900002375.2.seed (wupeng1998/PEAR), a genome-scale metabolic model of Plasmodium berghei ANKA. It holds 4 reactions and 3 genes.
The model file names no subsystems; reactions are grouped by the subsystem or pathway that their identifiers have in BiGG, VMH, KEGG or MetaCyc, so a group may be only a fragment of its pathway.

1. ATP:pyridoxal 5'-phosphotransferase, EC 2.7.1.35
   ATP + Pyridoxal -> ADP + Pyridoxal phosphate + H+  (cytosol)
   Genes: XP_034422985.1

2. ATP:pyridoxine 5'-phosphotransferase, EC 2.7.1.-, 2.7.1.35
   ATP + Pyridoxol -> ADP + H+ + Pyridoxine phosphate  (cytosol)
   Genes: XP_034422985.1

3. ATP:pyridoxal 5'-phosphotransferase, EC 2.7.1.35
   ATP + PM -> ADP + H+ + Pyridoxamine phosphate  (cytosol)
   Genes: XP_034422985.1

4. Pyridoxal 5-phosphate synthase
   L-Glutamine + Glyceraldehyde3-phosphate + D-Ribulose5-phosphate -> 3 H2O + Phosphate + Pyridoxal phosphate + L-Glutamate + H+  (cytosol)
   Genes: XP_034422409.1 or XP_034421668.1